# Fatty acid degradation - Stenotrophomonas sp. Pemsol
KEGG pathway steo00071
Organism: Stenotrophomonas sp. Pemsol (Prokaryotes > Bacteria > other Gammaproteobacteria > Stenotrophomonas)
Projected from a reference pathway through KEGG orthologs, so not all of it need apply to this organism.
Only part of this genome's gene assignments is listed here.
Class: Metabolism > Lipid metabolism

beta-Oxidation (module M00087, complete in this genome):
(1) Palmitoyl-CoA => trans-Hexadec-2-enoyl-CoA. Palmitoyl-CoA + FAD <=> trans-Hexadec-2-enoyl-CoA + FADH2 (R01279, EC 1.3.99.-). Catalysed by acyl-CoA dehydrogenase: fadE (PEM_12755).
(2) trans-Hexadec-2-enoyl-CoA <=> (S)-3-Hydroxyhexadecanoyl-CoA. (S)-3-Hydroxyhexadecanoyl-CoA <=> trans-Hexadec-2-enoyl-CoA + H2O (R04738, EC 4.2.1.17). Catalysed by 3-hydroxyacyl-CoA dehydrogenase / enoyl-CoA hydratase / 3-hydroxybutyryl-CoA epimerase: PEM_12340.
(3) (S)-3-Hydroxyhexadecanoyl-CoA <=> 3-Oxopalmitoyl-CoA. (S)-3-Hydroxyhexadecanoyl-CoA + NAD+ <=> 3-Oxopalmitoyl-CoA + NADH + H+ (R04737, EC 1.1.1.35). Catalysed by 3-hydroxyacyl-CoA dehydrogenase / enoyl-CoA hydratase / 3-hydroxybutyryl-CoA epimerase: PEM_12340; 3-hydroxyacyl-CoA dehydrogenase: PEM_06815.
(4) 3-Oxopalmitoyl-CoA <=> Tetradecanoyl-CoA + Acetyl-CoA. Tetradecanoyl-CoA + Acetyl-CoA <=> CoA + 3-Oxopalmitoyl-CoA (R03991, EC 2.3.1.16). Catalysed by acetyl-CoA acyltransferase: PEM_06810.
(5) Tetradecanoyl-CoA => trans-Tetradec-2-enoyl-CoA. Tetradecanoyl-CoA + FAD <=> trans-Tetradec-2-enoyl-CoA + FADH2 (R03990, EC 1.3.99.-). Catalysed by acyl-CoA dehydrogenase: fadE.
(6) trans-Tetradec-2-enoyl-CoA <=> (S)-3-Hydroxytetradecanoyl-CoA. (S)-3-Hydroxytetradecanoyl-CoA <=> trans-Tetradec-2-enoyl-CoA + H2O (R04740, EC 4.2.1.17). Catalysed by 3-hydroxyacyl-CoA dehydrogenase / enoyl-CoA hydratase / 3-hydroxybutyryl-CoA epimerase: PEM_12340.
(7) (S)-3-Hydroxytetradecanoyl-CoA <=> 3-Oxotetradecanoyl-CoA. (S)-3-Hydroxytetradecanoyl-CoA + NAD+ <=> 3-Oxotetradecanoyl-CoA + NADH (R04739, EC 1.1.1.35). Catalysed by 3-hydroxyacyl-CoA dehydrogenase / enoyl-CoA hydratase / 3-hydroxybutyryl-CoA epimerase: PEM_12340; 3-hydroxyacyl-CoA dehydrogenase: PEM_06815.
(8) 3-Oxotetradecanoyl-CoA <=> Lauroyl-CoA + Acetyl-CoA. Lauroyl-CoA + Acetyl-CoA <=> CoA + 3-Oxotetradecanoyl-CoA (R03858, EC 2.3.1.16). Catalysed by acetyl-CoA acyltransferase: PEM_06810.
(9) Lauroyl-CoA => 2-trans-Dodecenoyl-CoA. Lauroyl-CoA + FAD <=> 2-trans-Dodecenoyl-CoA + FADH2 (R03857, EC 1.3.99.-). Catalysed by acyl-CoA dehydrogenase: fadE.
(10) 2-trans-Dodecenoyl-CoA <=> (S)-3-Hydroxydodecanoyl-CoA. (S)-3-Hydroxydodecanoyl-CoA <=> 2-trans-Dodecenoyl-CoA + H2O (R04170, EC 4.2.1.17). Catalysed by 3-hydroxyacyl-CoA dehydrogenase / enoyl-CoA hydratase / 3-hydroxybutyryl-CoA epimerase: PEM_12340.
(11) (S)-3-Hydroxydodecanoyl-CoA <=> 3-Oxododecanoyl-CoA. (S)-3-Hydroxydodecanoyl-CoA + NAD+ <=> 3-Oxododecanoyl-CoA + NADH + H+ (R04741, EC 1.1.1.35). Catalysed by 3-hydroxyacyl-CoA dehydrogenase / enoyl-CoA hydratase / 3-hydroxybutyryl-CoA epimerase: PEM_12340; 3-hydroxyacyl-CoA dehydrogenase: PEM_06815.
(12) 3-Oxododecanoyl-CoA <=> Decanoyl-CoA + Acetyl-CoA. Decanoyl-CoA + Acetyl-CoA <=> CoA + 3-Oxododecanoyl-CoA (R04742, EC 2.3.1.16). Catalysed by acetyl-CoA acyltransferase: PEM_06810.
(13) Decanoyl-CoA => trans-Dec-2-enoyl-CoA. Decanoyl-CoA + FAD <=> trans-Dec-2-enoyl-CoA + FADH2 (R04754, EC 1.3.99.-). Catalysed by acyl-CoA dehydrogenase: fadE.
(14) trans-Dec-2-enoyl-CoA <=> (S)-Hydroxydecanoyl-CoA. (S)-Hydroxydecanoyl-CoA <=> trans-Dec-2-enoyl-CoA + H2O (R04744, EC 4.2.1.17). Catalysed by 3-hydroxyacyl-CoA dehydrogenase / enoyl-CoA hydratase / 3-hydroxybutyryl-CoA epimerase: PEM_12340.
(15) (S)-Hydroxydecanoyl-CoA <=> 3-Oxodecanoyl-CoA. (S)-Hydroxydecanoyl-CoA + NAD+ <=> 3-Oxodecanoyl-CoA + NADH + H+ (R04743, EC 1.1.1.35). Catalysed by 3-hydroxyacyl-CoA dehydrogenase: PEM_06815.
(16) 3-Oxodecanoyl-CoA <=> Octanoyl-CoA + Acetyl-CoA. Octanoyl-CoA + Acetyl-CoA <=> CoA + 3-Oxodecanoyl-CoA (R03778, EC 2.3.1.16). Catalysed by acetyl-CoA acyltransferase: PEM_06810.
(17) Octanoyl-CoA => trans-Oct-2-enoyl-CoA. Octanoyl-CoA + FAD <=> trans-Oct-2-enoyl-CoA + FADH2 (R03777, EC 1.3.99.-). Catalysed by acyl-CoA dehydrogenase: fadE.
(18) trans-Oct-2-enoyl-CoA <=> (S)-3-Hydroxyoctanoyl-CoA. (S)-3-Hydroxyoctanoyl-CoA <=> trans-Oct-2-enoyl-CoA + H2O (R04746, EC 4.2.1.17). Catalysed by 3-hydroxyacyl-CoA dehydrogenase / enoyl-CoA hydratase / 3-hydroxybutyryl-CoA epimerase: PEM_12340.
(19) (S)-3-Hydroxyoctanoyl-CoA <=> 3-Oxooctanoyl-CoA. (S)-3-Hydroxyoctanoyl-CoA + NAD+ <=> 3-Oxooctanoyl-CoA + NADH + H+ (R04745, EC 1.1.1.35). Catalysed by 3-hydroxyacyl-CoA dehydrogenase / enoyl-CoA hydratase / 3-hydroxybutyryl-CoA epimerase: PEM_12340; 3-hydroxyacyl-CoA dehydrogenase: PEM_06815.
(20) 3-Oxooctanoyl-CoA <=> Hexanoyl-CoA + Acetyl-CoA. Hexanoyl-CoA + Acetyl-CoA <=> CoA + 3-Oxooctanoyl-CoA (R04747, EC 2.3.1.16). Catalysed by acetyl-CoA acyltransferase: PEM_06810.
(21) Hexanoyl-CoA => trans-Hex-2-enoyl-CoA. Hexanoyl-CoA + FAD <=> trans-Hex-2-enoyl-CoA + FADH2 (R04751, EC 1.3.99.-). Catalysed by acyl-CoA dehydrogenase: fadE.
(22) trans-Hex-2-enoyl-CoA <=> (S)-Hydroxyhexanoyl-CoA. (S)-Hydroxyhexanoyl-CoA <=> trans-Hex-2-enoyl-CoA + H2O (R04749, EC 4.2.1.17). Catalysed by 3-hydroxyacyl-CoA dehydrogenase / enoyl-CoA hydratase / 3-hydroxybutyryl-CoA epimerase: PEM_12340.
(23) (S)-Hydroxyhexanoyl-CoA <=> 3-Oxohexanoyl-CoA. (S)-Hydroxyhexanoyl-CoA + NAD+ <=> 3-Oxohexanoyl-CoA + NADH + H+ (R04748, EC 1.1.1.35). Catalysed by 3-hydroxyacyl-CoA dehydrogenase / enoyl-CoA hydratase / 3-hydroxybutyryl-CoA epimerase: PEM_12340; 3-hydroxyacyl-CoA dehydrogenase: PEM_06815.
(24) 3-Oxohexanoyl-CoA <=> Butanoyl-CoA + Acetyl-CoA. Acetyl-CoA + Butanoyl-CoA <=> CoA + 3-Oxohexanoyl-CoA (R01177, EC 2.3.1.16). Catalysed by acetyl-CoA acyltransferase: PEM_06810.
(25) Butanoyl-CoA => Crotonoyl-CoA. Butanoyl-CoA + FAD <=> FADH2 + Crotonoyl-CoA (R01175, EC 1.3.99.-). Catalysed by acyl-CoA dehydrogenase: fadE.
(26) Crotonoyl-CoA <=> (S)-3-Hydroxybutanoyl-CoA. (S)-3-Hydroxybutanoyl-CoA <=> Crotonoyl-CoA + H2O (R03026, EC 4.2.1.17). Catalysed by 3-hydroxyacyl-CoA dehydrogenase / enoyl-CoA hydratase / 3-hydroxybutyryl-CoA epimerase: PEM_12340.
(27) (S)-3-Hydroxybutanoyl-CoA <=> Acetoacetyl-CoA. (S)-3-Hydroxybutanoyl-CoA + NAD+ <=> Acetoacetyl-CoA + NADH + H+ (R01975, EC 1.1.1.35). Catalysed by 3-hydroxyacyl-CoA dehydrogenase / enoyl-CoA hydratase / 3-hydroxybutyryl-CoA epimerase: PEM_12340; 3-hydroxyacyl-CoA dehydrogenase: PEM_06815.
(28) Acetoacetyl-CoA <=> Acetyl-CoA. 2 Acetyl-CoA <=> CoA + Acetoacetyl-CoA (R00238, EC 2.3.1.16). Catalysed by acetyl-CoA acyltransferase: PEM_06810.

Further reactions:
- Hexadecanoic acid <=> Palmitoyl-CoA. ATP + Hexadecanoic acid + CoA <=> AMP + Palmitoyl-CoA + Diphosphate (R01280, EC 6.2.1.3). Catalysed by long-chain-fatty-acid---CoA ligase: PEM_07565.
- (S)-3-Hydroxybutanoyl-CoA <=> (R)-3-Hydroxybutanoyl-CoA (R03276, EC 5.1.2.3). Catalysed by 3-hydroxyacyl-CoA dehydrogenase / enoyl-CoA hydratase / 3-hydroxybutyryl-CoA epimerase: PEM_12340.
- Glutaryl-CoA => Crotonoyl-CoA. Glutaryl-CoA + FAD <=> FADH2 + Crotonoyl-CoA + CO2 (R02487, EC 1.3.8.6). Catalysed by glutaryl-CoA dehydrogenase: PEM_19315.
- Primary alcohol <=> Aldehyde. Primary alcohol + NAD+ <=> Aldehyde + NADH + H+ (R00623, EC 1.1.1.1). Catalysed by S-(hydroxymethyl)glutathione dehydrogenase / alcohol dehydrogenase: PEM_14495; alcohol dehydrogenase, propanol-preferring: PEM_18515.

Modules complete in this genome:
- beta-Oxidation, acyl-CoA synthesis (M00086)
- beta-Oxidation (M00087)
